Tetracycline biosynthesis in Corynebacterium diphtheriae (strain PW8)
Subsystem of Path2Models BMID000000141292, a genome-scale metabolic model of Corynebacterium diphtheriae (strain PW8). It holds 1 reaction and 2 genes.
The model assigns no subsystems; reactions are grouped by the KEGG pathway of their KEGG reaction, so a group may be only a fragment of its pathway. Arrows are two-way because the pipeline did not curate directions.

reaction | equation | compartment | EC | gene rule | PMID
Acetyl-CoA:carbon-dioxide ligase (ADP-forming) | H(+) + malonyl-CoA(5-) + ADP + phosphate <-> acetyl-CoA(4-) + ATP + bicarbonate | intracellular | 6.4.1.2 | CDPW8_0782 or CDPW8_0649 | -

Genes: CDPW8_0782, CDPW8_0649